Homologous recombination - Geobacillus sp. WCH70
KEGG pathway gwc03440
Organism: Geobacillus sp. WCH70 (Prokaryotes > Bacteria > Bacilli > Geobacillus)
The steps and any description are KEGG's general ones. This genome's genes are matched to them by orthology.
Class: Genetic Information Processing > Replication and repair

Homologous recombination (HR) is essential for the accurate repair of DNA double-strand breaks (DSBs), potentially lethal lesions. HR takes place in the late S-G2 phase of the cell cycle and involves the generation of a single-stranded region of DNA, followed by strand invasion, formation of a Holliday junction, DNA synthesis using the intact strand as a template, branch migration and resolution. It is investigated that RecA/Rad51 family proteins play a central role. The breast cancer susceptibility protein Brca2 and the RecQ helicase BLM (Bloom syndrome mutated) are tumor suppressors that maintain genome integrity, at least in part, through HR.

Genes
* GWCH70_2512: single-stranded-DNA-specific exonuclease RecJ [K07462; EC 3.1.-.-]
* GWCH70_3137: single-strand binding protein [K03111]
* GWCH70_3416: single-strand binding protein [K03111]
* GWCH70_0004: DNA replication and repair protein RecF [K03629]
* GWCH70_2419: DNA repair protein RecO [K03584]
* GWCH70_0021: recombination protein RecR [K06187]
* GWCH70_1190: recA protein [K03553]
* GWCH70_2673: DNA polymerase I [K02335; EC 2.7.7.7]
* GWCH70_2522: Holliday junction DNA helicase RuvA [K03550]
* GWCH70_2521: Holliday junction DNA helicase RuvB [K03551; EC 5.6.2.4]
* GWCH70_1077: ATP-dependent DNA helicase RecG [K03655; EC 5.6.2.4]
* GWCH70_3392: putative transcriptional regulator [K03655; EC 5.6.2.4]
* GWCH70_0538: putative transcriptional regulator [K03655; EC 5.6.2.4]
* GWCH70_2495: helicase, RecD/TraA family [K03581; EC 3.1.11.5]
* GWCH70_2690: DNA polymerase III, alpha subunit [K02337; EC 2.7.7.7]
* GWCH70_1150: DNA polymerase III, alpha subunit [K03763; EC 2.7.7.7]
* GWCH70_0002: DNA polymerase III, beta subunit [K02338; EC 2.7.7.7]
* GWCH70_0019: DNA polymerase III, subunits gamma and tau [K02343; EC 2.7.7.7]
* GWCH70_2447: DNA polymerase III, delta subunit [K02340; EC 2.7.7.7]
* GWCH70_0027: DNA polymerase III, delta prime subunit [K02341; EC 2.7.7.7]
* GWCH70_1061: primosomal protein N' [K04066; EC 5.6.2.4]
